# De Novo Triacylglycerol Biosynthesis TG(22:0/18:4(6Z,9Z,12Z,15Z)/20:5(5Z,8Z,11Z,14Z,17Z)) (PW171476)

Organism: Rattus norvegicus
Category: Metabolic
Propagated by homology from PW020856

## Summary
A triglyceride (TG, triacylglycerol, TAG, or triacylglyceride) is an ester derived from glycerol and three fatty acids. Triglycerides are the main constituents of body fat in humans and other animals, as well as vegetable fat. They are also present in the blood to enable the bidirectional transference of adipose fat and blood glucose from the liver, and are a major component of human skin oils. (Wikipedia) De novo biosynthesis of triglycerides is also known as the phosphatidic acid pathway, and it is mainly associated with the liver and adipose tissue. All membrane-localized enzymes are coloured dark green in the image. First, dihydroxyacetone phosphate (or glycerone phosphate) from glycolysis is used by the cytosolic enzyme glycerol-3-phosphate dehydrogenase [NAD(+)] to synthesize sn-glycerol 3-phosphate. Second, the mitochondrial outer membrane enzyme glycerol-3-phosphate acyltransferase esterifies an acyl-group to the sn-1 position of sn-glycerol 3-phosphate to form 1-acyl-sn-glycerol 3-phosphate (lysophosphatidic acid or LPA). The next three steps are localized to the endoplasmic reticulum membrane. The enzyme 1-acyl-sn-glycerol-3-phosphate acyltransferase converts LPA into phosphatidic acid (1,2-diacyl-sn-glycerol 3-phosphate) by esterifying an acyl-group to the sn-2 position of the glycerol backbone. Next, magnesium-dependent phosphatidate phosphatase catalyzes the conversion of phosphatidic acid into diacylglycerol. Last, the enzyme diacylglycerol O-acyltransferase synthesizes triacylglycerol from diacylglycerol and a fatty acyl-CoA.

## Proteins
Glycerol-3-phosphate dehydrogenase [NAD(+)], cytoplasmic (Gpd1, Q5I0F4)

## Metabolites
Coenzyme A; DG(22:0/18:4(6Z,9Z,12Z,15Z)/0:0); Dihydroxyacetone phosphate; Docosanoyl-CoA; Eicosapentaenoyl-CoA; Glycerol 3-phosphate; Hydrogen Ion; LysoPA(22:0/0:0); NAD; NADH; PA(22:0/18:4(6Z,9Z,12Z,15Z)); Phosphate; Stearidonoyl-CoA; TG(22:0/18:4(6Z,9Z,12Z,15Z)/20:5(5Z,8Z,11Z,14Z,17Z)); Water

## Reactions among these elements
1. Dihydroxyacetone phosphate + NADH => Glycerol 3-phosphate + NAD; catalysed by Glycerol-3-phosphate dehydrogenase [NAD(+)], cytoplasmic
2. Docosanoyl-CoA + Glycerol 3-phosphate => Coenzyme A + LysoPA(22:0/0:0); catalysed by Glycerol-3-phosphate acyltransferase (Gpat2)
3. LysoPA(22:0/0:0) + Stearidonoyl-CoA => Coenzyme A + PA(22:0/18:4(6Z,9Z,12Z,15Z)); catalysed by 1-Acyl-sn-glycerol-3-phosphate acyltransferase
4. PA(22:0/18:4(6Z,9Z,12Z,15Z)) + Water => DG(22:0/18:4(6Z,9Z,12Z,15Z)/0:0) + Phosphate; catalysed by Phosphatidate phosphatase
5. DG(22:0/18:4(6Z,9Z,12Z,15Z)/0:0) + Eicosapentaenoyl-CoA => TG(22:0/18:4(6Z,9Z,12Z,15Z)/20:5(5Z,8Z,11Z,14Z,17Z)) + Coenzyme A; catalysed by Diacylglycerol O-acyltransferase